Pathway: Amino sugar and nucleotide sugar metabolism - Citrobacter freundii complex sp. CFNIH3
KEGG pathway cfq00520
Organism: Citrobacter freundii complex sp. CFNIH3 (Prokaryotes > Bacteria > Enterobacteria > Citrobacter)
Projected from a reference pathway through KEGG orthologs, so not all of it need apply to this organism.
Class: Metabolism > Glycan biosynthesis and metabolism

UDP-MurNAc biosynthesis, Fru-6P => UDP-MurNAc (module M00995, complete in this genome):
(1) D-Fructose 6-phosphate => D-Glucosamine 6-phosphate. L-Glutamine + D-Fructose 6-phosphate <=> L-Glutamate + D-Glucosamine 6-phosphate (R00768, EC 2.6.1.16). Catalysed by glutamine---fructose-6-phosphate transaminase (isomerizing): glmS (C2U38_25915).
(2) D-Glucosamine 6-phosphate <=> alpha-D-Glucosamine 1-phosphate. alpha-D-Glucosamine 1-phosphate <=> D-Glucosamine 6-phosphate (R02060, EC 5.4.2.10). Catalysed by phosphoglucosamine mutase: C2U38_22795.
(3) alpha-D-Glucosamine 1-phosphate => N-Acetyl-alpha-D-glucosamine 1-phosphate. Acetyl-CoA + alpha-D-Glucosamine 1-phosphate <=> CoA + N-Acetyl-alpha-D-glucosamine 1-phosphate (R05332, EC 2.3.1.157). Catalysed by bifunctional UDP-N-acetylglucosamine pyrophosphorylase / glucosamine-1-phosphate N-acetyltransferase: glmU (C2U38_25910).
(4) N-Acetyl-alpha-D-glucosamine 1-phosphate => UDP-N-acetyl-alpha-D-glucosamine. UTP + N-Acetyl-alpha-D-glucosamine 1-phosphate <=> Diphosphate + UDP-N-acetyl-alpha-D-glucosamine (R00416, EC 2.7.7.23). Catalysed by bifunctional UDP-N-acetylglucosamine pyrophosphorylase / glucosamine-1-phosphate N-acetyltransferase: glmU.
(5) UDP-N-acetyl-alpha-D-glucosamine => UDP-N-acetyl-3-(1-carboxyvinyl)-D-glucosamine. Phosphoenolpyruvate + UDP-N-acetyl-alpha-D-glucosamine <=> UDP-N-acetyl-3-(1-carboxyvinyl)-D-glucosamine + Orthophosphate (R00660, EC 2.5.1.7). Catalysed by UDP-N-acetylglucosamine 1-carboxyvinyltransferase: murA (C2U38_22865).
(6) UDP-N-acetyl-3-(1-carboxyvinyl)-D-glucosamine => UDP-N-acetylmuramate. UDP-N-acetylmuramate + NAD+ <=> UDP-N-acetyl-3-(1-carboxyvinyl)-D-glucosamine + NADH + H+ (R03191, EC 1.3.1.98). Catalysed by UDP-N-acetylmuramate dehydrogenase: murB (C2U38_24595). Alternatively: UDP-N-acetylmuramate + NADP+ <=> UDP-N-acetyl-3-(1-carboxyvinyl)-D-glucosamine + NADPH + H+ (R03192, EC 1.3.1.98). Catalysed by UDP-N-acetylmuramate dehydrogenase: murB.

UDP-Glc biosynthesis, Glc => UDP-Glc (module M00549, complete in this genome):
(1) alpha-D-Glucose => alpha-D-Glucose 6-phosphate. ATP + alpha-D-Glucose <=> ADP + alpha-D-Glucose 6-phosphate (R01786, EC 2.7.1.2). Catalysed by glucokinase: C2U38_17690.
(2) alpha-D-Glucose 6-phosphate <=> D-Glucose 1-phosphate. D-Glucose 1-phosphate <=> alpha-D-Glucose 6-phosphate (R00959, EC 5.4.2.2). Catalysed by phosphoglucomutase: C2U38_07435, C2U38_27890.
(3) D-Glucose 1-phosphate <=> UDP-glucose. UTP + D-Glucose 1-phosphate <=> Diphosphate + UDP-glucose (R00289, EC 2.7.7.9). Catalysed by UTP--glucose-1-phosphate uridylyltransferase: galU (C2U38_10980), C2U38_15685.

GDP-Man biosynthesis, Fru-6P => GDP-Man (module M01000, complete in this genome):
(1) D-Fructose 6-phosphate <=> D-Mannose 6-phosphate. D-Mannose 6-phosphate <=> D-Fructose 6-phosphate (R00772, EC 5.3.1.8). Catalysed by mannose-6-phosphate isomerase: C2U38_12595.
(2) D-Mannose 6-phosphate <=> D-Mannose 1-phosphate (R01818, EC 5.4.2.8). Catalysed by phosphomannomutase: C2U38_15720, C2U38_22335.
(3) D-Mannose 1-phosphate <=> GDP-mannose. GTP + D-Mannose 1-phosphate <=> Diphosphate + GDP-mannose (R00885, EC 2.7.7.13). Catalysed by mannose-1-phosphate guanylyltransferase: C2U38_15725.

UDP-Gal biosynthesis, Gal => UDP-Gal (module M00554, complete in this genome):
(1) alpha-D-Galactose => alpha-D-Galactose 1-phosphate. ATP + alpha-D-Galactose <=> ADP + alpha-D-Galactose 1-phosphate (R01092, EC 2.7.1.6). Catalysed by galactokinase: C2U38_07845.
(2) alpha-D-Galactose 1-phosphate <=> UDP-alpha-D-galactose. UDP-glucose + alpha-D-Galactose 1-phosphate <=> D-Glucose 1-phosphate + UDP-alpha-D-galactose (R00955, EC 2.7.7.12). Catalysed by UDPglucose--hexose-1-phosphate uridylyltransferase: C2U38_07850.

Further reactions:
1,6-Anhydro-N-acetyl-beta-muramate => N-Acetylmuramic acid 6-phosphate. ATP + 1,6-Anhydro-N-acetyl-beta-muramate + H2O <=> ADP + N-Acetylmuramic acid 6-phosphate (R12755, EC 2.7.1.170). Catalysed by anhydro-N-acetylmuramic acid kinase: C2U38_12715.
UDP-glucose => UDP-glucuronate. UDP-glucose + H2O + 2 NAD+ <=> UDP-glucuronate + 2 NADH + 2 H+ (R00286, EC 1.1.1.22). Catalysed by UDPglucose 6-dehydrogenase: C2U38_15520.
N-Acetyl-D-glucosamine => N-Acetyl-D-glucosamine 6-phosphate. ATP + N-Acetyl-D-glucosamine <=> ADP + N-Acetyl-D-glucosamine 6-phosphate (R01201, EC 2.7.1.59). Catalysed by N-acetylglucosamine kinase: C2U38_09735.
UDP-glucose <=> UDP-alpha-D-galactose (R00291, EC 5.1.3.2). Catalysed by UDP-glucose 4-epimerase: galE (C2U38_07855), C2U38_15615, galE (C2U38_19130).
D-Glucosamine 6-phosphate => D-Fructose 6-phosphate. D-Glucosamine 6-phosphate + H2O <=> D-Fructose 6-phosphate + Ammonia (R00765, EC 3.5.99.6). Catalysed by glucosamine-6-phosphate deaminase: C2U38_07345.
UDP-N-acetyl-alpha-D-glucosamine <=> UDP-N-acetyl-D-mannosamine (R00420, EC 5.1.3.14). Catalysed by UDP-N-acetylglucosamine 2-epimerase (non-hydrolysing): C2U38_25640.
Chitin => N-Acetyl-D-glucosamine. Chitin + H2O <=> N-Acetyl-D-glucosamine + Chitin (R01206, EC 3.2.1.14). Catalysed by chitinase: C2U38_13725; bifunctional chitinase/lysozyme: C2U38_24665.
N-Acetyl-D-mannosamine => N-Acetyl-D-mannosamine 6-phosphate. ATP + N-Acetyl-D-mannosamine <=> ADP + N-Acetyl-D-mannosamine 6-phosphate (R02705, EC 2.7.1.60). Catalysed by N-acylmannosamine kinase: C2U38_23010.
N-Acetyl-D-mannosamine 6-phosphate <=> N-Acetyl-D-glucosamine 6-phosphate. N-Acetyl-D-glucosamine 6-phosphate <=> N-Acetyl-D-mannosamine 6-phosphate (R02087, EC 5.1.3.9). Catalysed by N-acylglucosamine-6-phosphate 2-epimerase: C2U38_20095, C2U38_23015.
N-Acetyl-D-glucosamine 6-phosphate => D-Glucosamine 6-phosphate. N-Acetyl-D-glucosamine 6-phosphate + H2O <=> D-Glucosamine 6-phosphate + Acetate (R02059, EC 3.5.1.25). Catalysed by N-acetylglucosamine-6-phosphate deacetylase: C2U38_07340, C2U38_17735.
N-Acetyl-D-glucosamine => N-Acetyl-D-glucosamine 6-phosphate. Protein N(pi)-phospho-L-histidine + N-Acetyl-D-glucosamine <=> Protein histidine + N-Acetyl-D-glucosamine 6-phosphate (R05199, EC 2.7.1.193). Catalysed by sugar PTS system EIIA component: C2U38_17850; N-acetylglucosamine PTS system EIICBA or EIICB component: C2U38_07350.
Chitin => Chitobiose. Chitin + H2O <=> Chitobiose + Chitin (R02334, EC 3.2.1.14). Catalysed by chitinase: C2U38_13725; bifunctional chitinase/lysozyme: C2U38_24665.
Chitobiose => N-Acetyl-D-glucosamine. Chitobiose + H2O <=> 2 N-Acetyl-D-glucosamine (R00022, EC 3.2.1.52). Catalysed by beta-N-acetylhexosaminidase: C2U38_09670.
N-Acetylmuramic acid 6-phosphate <=> N-Acetyl-D-glucosamine 6-phosphate. (R)-Lactate + N-Acetyl-D-glucosamine 6-phosphate <=> N-Acetylmuramic acid 6-phosphate + H2O (R08555, EC 4.2.1.126). Catalysed by N-acetylmuramic acid 6-phosphate etherase: murQ (C2U38_18580).
N-Acetylmuramate => N-Acetylmuramic acid 6-phosphate. N-Acetylmuramate + Protein N(pi)-phospho-L-histidine <=> N-Acetylmuramic acid 6-phosphate + Protein histidine (R08559, EC 2.7.1.192). Catalysed by sugar PTS system EIIA component: C2U38_17850.
alpha-D-Glucose 6-phosphate <=> beta-D-Fructose 6-phosphate (R02740, EC 5.3.1.9). Catalysed by glucose-6-phosphate isomerase: C2U38_24305; glucose-6-phosphate isomerase, archaeal: C2U38_03445, C2U38_03450.
alpha-D-Glucose 6-phosphate <=> D-Fructose 6-phosphate (R13199, EC 5.3.1.9). Catalysed by glucose-6-phosphate isomerase: C2U38_24305; glucose-6-phosphate isomerase, archaeal: C2U38_03445, C2U38_03450.
D-Glucose 1-phosphate <=> ADP-glucose. ATP + D-Glucose 1-phosphate <=> Diphosphate + ADP-glucose (R00948, EC 2.7.7.27). Catalysed by glucose-1-phosphate adenylyltransferase: glgC (C2U38_00830), glgC (C2U38_06335), glgC (C2U38_27875).
D-Glucose 1-phosphate => dTDP-glucose. dTTP + D-Glucose 1-phosphate <=> Diphosphate + dTDP-glucose (R02328, EC 2.7.7.24). Catalysed by glucose-1-phosphate thymidylyltransferase: rfbA (C2U38_15675), rfbA (C2U38_25625).
D-Mannose => D-Mannose 6-phosphate. Protein N(pi)-phospho-L-histidine + D-Mannose <=> Protein histidine + D-Mannose 6-phosphate (R02630, EC 2.7.1.191). Catalysed by mannose PTS system EIIA component: C2U38_03470; mannose PTS system EIIAB component: C2U38_10245; mannose PTS system EIIC component: C2U38_03460, C2U38_10240; mannose PTS system EIID component: C2U38_10235.
D-Fructose => D-Fructose 6-phosphate. ATP + D-Fructose <=> ADP + D-Fructose 6-phosphate (R00760, EC 2.7.1.4). Catalysed by fructokinase: C2U38_05065, C2U38_05450, C2U38_25380.
D-Glucose => alpha-D-Glucose 6-phosphate. Protein N(pi)-phospho-L-histidine + D-Glucose <=> Protein histidine + alpha-D-Glucose 6-phosphate (R02738, EC 2.7.1.199). Catalysed by sugar PTS system EIIA component: C2U38_17850; glucose PTS system EIICB or EIICBA component: C2U38_09525; maltose/glucose PTS system EIICB component: C2U38_10575, C2U38_12610, C2U38_17725, C2U38_20100.

Modules complete in this genome:
UDP-Glc biosynthesis, Glc => UDP-Glc (M00549)
UDP-Gal biosynthesis, Gal => UDP-Gal (M00554)
UDP-GlcNAc biosynthesis, prokaryotes, Fru-6P => UDP-GlcNAc (M00909)
UDP-MurNAc biosynthesis, Fru-6P => UDP-MurNAc (M00995)
GDP-Man biosynthesis, Fru-6P => GDP-Man (M01000)
